A KEGG organism pathway
Organism: Kangiella profundi (Prokaryotes > Bacteria > other Gammaproteobacteria > Kangiella) (part 1 of 6)
Genes are placed on KEGG's reference pathway by orthology. The organism may not use every step.

[Reaction sequence 1]
(1) Acetyl-[acyl-carrier protein] + Malonyl-[acyl-carrier protein] <=> Acetoacetyl-[acp]. Acetyl-[acyl-carrier protein] + Malonyl-[acyl-carrier protein] <=> Acetoacetyl-[acp] + CO2 + Acyl-carrier protein (R04355, EC 2.3.1.179, 2.3.1.41). Catalysed by 3-oxoacyl-[acyl-carrier-protein] synthase I: CW740_09815, CW740_12150; 3-oxoacyl-[acyl-carrier-protein] synthase II: fabF (CW740_05700), CW740_12165.
(2) Acetoacetyl-[acp] <=> (3R)-3-Hydroxybutanoyl-[acyl-carrier protein]. (3R)-3-Hydroxybutanoyl-[acyl-carrier protein] + NADP+ <=> Acetoacetyl-[acp] + NADPH + H+ (R04533, EC 1.1.1.100). Catalysed by 3-oxoacyl-[acyl-carrier protein] reductase: CW740_01680, fabG (CW740_05690), CW740_12160.
(3) (3R)-3-Hydroxybutanoyl-[acyl-carrier protein] <=> But-2-enoyl-[acyl-carrier protein]. (3R)-3-Hydroxybutanoyl-[acyl-carrier protein] <=> But-2-enoyl-[acyl-carrier protein] + H2O (R04428, EC 4.2.1.59). Catalysed by 3-hydroxyacyl-[acyl-carrier protein] dehydratase / trans-2-decenoyl-[acyl-carrier protein] isomerase: CW740_09810; 3-hydroxyacyl-[acyl-carrier-protein] dehydratase: fabZ (CW740_08870).
(4) But-2-enoyl-[acyl-carrier protein] <=> Butyryl-[acp]. Butyryl-[acp] + NAD+ <=> But-2-enoyl-[acyl-carrier protein] + NADH + H+ (R04429, EC 1.3.1.9). Catalysed by enoyl-[acyl-carrier protein] reductase / trans-2-enoyl-CoA reductase (NAD+): CW740_02750.
(5) Butyryl-[acp] + Malonyl-[acyl-carrier protein] <=> 3-Oxohexanoyl-[acp]. Butyryl-[acp] + Malonyl-[acyl-carrier protein] <=> 3-Oxohexanoyl-[acp] + CO2 + Acyl-carrier protein (R04952, EC 2.3.1.179, 2.3.1.41). Catalysed by 3-oxoacyl-[acyl-carrier-protein] synthase I: CW740_09815, CW740_12150; 3-oxoacyl-[acyl-carrier-protein] synthase II: fabF, CW740_12165.
(6) 3-Oxohexanoyl-[acp] <=> (3R)-3-Hydroxyhexanoyl-[acyl-carrier protein]. (3R)-3-Hydroxyhexanoyl-[acyl-carrier protein] + NADP+ <=> 3-Oxohexanoyl-[acp] + NADPH + H+ (R04953, EC 1.1.1.100). Catalysed by 3-oxoacyl-[acyl-carrier protein] reductase: CW740_01680, fabG, CW740_12160.
(7) (3R)-3-Hydroxyhexanoyl-[acyl-carrier protein] <=> trans-Hex-2-enoyl-[acp]. (3R)-3-Hydroxyhexanoyl-[acyl-carrier protein] <=> trans-Hex-2-enoyl-[acp] + H2O (R04954, EC 4.2.1.59). Catalysed by 3-hydroxyacyl-[acyl-carrier protein] dehydratase / trans-2-decenoyl-[acyl-carrier protein] isomerase: CW740_09810; 3-hydroxyacyl-[acyl-carrier-protein] dehydratase: fabZ.
(8) trans-Hex-2-enoyl-[acp] <=> Hexanoyl-[acp]. Hexanoyl-[acp] + NAD+ <=> trans-Hex-2-enoyl-[acp] + NADH + H+ (R04955, EC 1.3.1.9). Catalysed by enoyl-[acyl-carrier protein] reductase / trans-2-enoyl-CoA reductase (NAD+): CW740_02750.
(9) Hexanoyl-[acp] + Malonyl-[acyl-carrier protein] <=> 3-Oxooctanoyl-[acp]. Hexanoyl-[acp] + Malonyl-[acyl-carrier protein] <=> 3-Oxooctanoyl-[acp] + CO2 + Acyl-carrier protein (R04957, EC 2.3.1.179, 2.3.1.41). Catalysed by 3-oxoacyl-[acyl-carrier-protein] synthase I: CW740_09815, CW740_12150; 3-oxoacyl-[acyl-carrier-protein] synthase II: fabF, CW740_12165.
(10) 3-Oxooctanoyl-[acp] <=> (3R)-3-Hydroxyoctanoyl-[acyl-carrier protein]. (3R)-3-Hydroxyoctanoyl-[acyl-carrier protein] + NADP+ <=> 3-Oxooctanoyl-[acp] + NADPH + H+ (R04536, EC 1.1.1.100). Catalysed by 3-oxoacyl-[acyl-carrier protein] reductase: CW740_01680, fabG, CW740_12160.
(11) (3R)-3-Hydroxyoctanoyl-[acyl-carrier protein] <=> trans-Oct-2-enoyl-[acp]. (3R)-3-Hydroxyoctanoyl-[acyl-carrier protein] <=> trans-Oct-2-enoyl-[acp] + H2O (R04537, EC 4.2.1.59). Catalysed by 3-hydroxyacyl-[acyl-carrier protein] dehydratase / trans-2-decenoyl-[acyl-carrier protein] isomerase: CW740_09810; 3-hydroxyacyl-[acyl-carrier-protein] dehydratase: fabZ.
(12) trans-Oct-2-enoyl-[acp] <=> Octanoyl-[acp]. Octanoyl-[acp] + NAD+ <=> trans-Oct-2-enoyl-[acp] + NADH + H+ (R04958, EC 1.3.1.9). Catalysed by enoyl-[acyl-carrier protein] reductase / trans-2-enoyl-CoA reductase (NAD+): CW740_02750.
(13) Octanoyl-[acp] + Malonyl-[acyl-carrier protein] <=> 3-Oxodecanoyl-[acp]. Octanoyl-[acp] + Malonyl-[acyl-carrier protein] <=> 3-Oxodecanoyl-[acp] + CO2 + Acyl-carrier protein (R04960, EC 2.3.1.179, 2.3.1.41). Catalysed by 3-oxoacyl-[acyl-carrier-protein] synthase I: CW740_09815, CW740_12150; 3-oxoacyl-[acyl-carrier-protein] synthase II: fabF, CW740_12165.
(14) 3-Oxodecanoyl-[acp] <=> (3R)-3-Hydroxydecanoyl-[acyl-carrier protein]. (3R)-3-Hydroxydecanoyl-[acyl-carrier protein] + NADP+ <=> 3-Oxodecanoyl-[acp] + NADPH (R04534, EC 1.1.1.100). Catalysed by 3-oxoacyl-[acyl-carrier protein] reductase: CW740_01680, fabG, CW740_12160.
(15) (3R)-3-Hydroxydecanoyl-[acyl-carrier protein] <=> trans-Dec-2-enoyl-[acp]. (3R)-3-Hydroxydecanoyl-[acyl-carrier protein] <=> trans-Dec-2-enoyl-[acp] + H2O (R04535, EC 4.2.1.59). Catalysed by 3-hydroxyacyl-[acyl-carrier protein] dehydratase / trans-2-decenoyl-[acyl-carrier protein] isomerase: CW740_09810; 3-hydroxyacyl-[acyl-carrier-protein] dehydratase: fabZ.
(16) trans-Dec-2-enoyl-[acp] <=> Decanoyl-[acp]. Decanoyl-[acp] + NAD+ <=> trans-Dec-2-enoyl-[acp] + NADH + H+ (R04961, EC 1.3.1.9). Catalysed by enoyl-[acyl-carrier protein] reductase / trans-2-enoyl-CoA reductase (NAD+): CW740_02750.
(17) Decanoyl-[acp] + Malonyl-[acyl-carrier protein] <=> 3-Oxododecanoyl-[acp]. Decanoyl-[acp] + Malonyl-[acyl-carrier protein] <=> 3-Oxododecanoyl-[acp] + CO2 + Acyl-carrier protein (R04963, EC 2.3.1.179, 2.3.1.41). Catalysed by 3-oxoacyl-[acyl-carrier-protein] synthase I: CW740_09815, CW740_12150; 3-oxoacyl-[acyl-carrier-protein] synthase II: fabF, CW740_12165.
(18) 3-Oxododecanoyl-[acp] <=> (3R)-3-Hydroxydodecanoyl-[acyl-carrier protein]. (3R)-3-Hydroxydodecanoyl-[acyl-carrier protein] + NADP+ <=> 3-Oxododecanoyl-[acp] + NADPH + H+ (R04964, EC 1.1.1.100). Catalysed by 3-oxoacyl-[acyl-carrier protein] reductase: CW740_01680, fabG, CW740_12160.
(19) (3R)-3-Hydroxydodecanoyl-[acyl-carrier protein] <=> trans-Dodec-2-enoyl-[acp]. (3R)-3-Hydroxydodecanoyl-[acyl-carrier protein] <=> trans-Dodec-2-enoyl-[acp] + H2O (R04965, EC 4.2.1.59). Catalysed by 3-hydroxyacyl-[acyl-carrier protein] dehydratase / trans-2-decenoyl-[acyl-carrier protein] isomerase: CW740_09810; 3-hydroxyacyl-[acyl-carrier-protein] dehydratase: fabZ.
(20) trans-Dodec-2-enoyl-[acp] <=> Dodecanoyl-[acyl-carrier protein]. Dodecanoyl-[acyl-carrier protein] + NAD+ <=> trans-Dodec-2-enoyl-[acp] + NADH + H+ (R04724, EC 1.3.1.9). Catalysed by enoyl-[acyl-carrier protein] reductase / trans-2-enoyl-CoA reductase (NAD+): CW740_02750.
(21) Dodecanoyl-[acyl-carrier protein] + Malonyl-[acyl-carrier protein] <=> 3-Oxotetradecanoyl-[acp]. Dodecanoyl-[acyl-carrier protein] + Malonyl-[acyl-carrier protein] <=> 3-Oxotetradecanoyl-[acp] + CO2 + Acyl-carrier protein (R04726, EC 2.3.1.179, 2.3.1.41). Catalysed by 3-oxoacyl-[acyl-carrier-protein] synthase I: CW740_09815, CW740_12150; 3-oxoacyl-[acyl-carrier-protein] synthase II: fabF, CW740_12165.
(22) 3-Oxotetradecanoyl-[acp] <=> (3R)-3-Hydroxytetradecanoyl-[acyl-carrier protein]. (3R)-3-Hydroxytetradecanoyl-[acyl-carrier protein] + NADP+ <=> 3-Oxotetradecanoyl-[acp] + NADPH + H+ (R04566, EC 1.1.1.100). Catalysed by 3-oxoacyl-[acyl-carrier protein] reductase: CW740_01680, fabG, CW740_12160.
(23) (3R)-3-Hydroxytetradecanoyl-[acyl-carrier protein] <=> trans-Tetradec-2-enoyl-[acp]. (3R)-3-Hydroxytetradecanoyl-[acyl-carrier protein] <=> trans-Tetradec-2-enoyl-[acp] + H2O (R04568, EC 4.2.1.59). Catalysed by 3-hydroxyacyl-[acyl-carrier protein] dehydratase / trans-2-decenoyl-[acyl-carrier protein] isomerase: CW740_09810; 3-hydroxyacyl-[acyl-carrier-protein] dehydratase: fabZ.
(24) trans-Tetradec-2-enoyl-[acp] <=> Tetradecanoyl-[acp]. Tetradecanoyl-[acp] + NAD+ <=> trans-Tetradec-2-enoyl-[acp] + NADH + H+ (R04966, EC 1.3.1.9). Catalysed by enoyl-[acyl-carrier protein] reductase / trans-2-enoyl-CoA reductase (NAD+): CW740_02750.
(25) Tetradecanoyl-[acp] + Malonyl-[acyl-carrier protein] <=> 3-Oxohexadecanoyl-[acp]. Tetradecanoyl-[acp] + Malonyl-[acyl-carrier protein] <=> 3-Oxohexadecanoyl-[acp] + CO2 + Acyl-carrier protein (R04968, EC 2.3.1.179, 2.3.1.41). Catalysed by 3-oxoacyl-[acyl-carrier-protein] synthase I: CW740_09815, CW740_12150; 3-oxoacyl-[acyl-carrier-protein] synthase II: fabF, CW740_12165.
(26) 3-Oxohexadecanoyl-[acp] <=> (3R)-3-Hydroxypalmitoyl-[acyl-carrier protein]. (3R)-3-Hydroxypalmitoyl-[acyl-carrier protein] + NADP+ <=> 3-Oxohexadecanoyl-[acp] + NADPH + H+ (R04543, EC 1.1.1.100). Catalysed by 3-oxoacyl-[acyl-carrier protein] reductase: CW740_01680, fabG, CW740_12160.
(27) (3R)-3-Hydroxypalmitoyl-[acyl-carrier protein] <=> trans-Hexadec-2-enoyl-[acp]. (3R)-3-Hydroxypalmitoyl-[acyl-carrier protein] <=> trans-Hexadec-2-enoyl-[acp] + H2O (R04544, EC 4.2.1.59). Catalysed by 3-hydroxyacyl-[acyl-carrier protein] dehydratase / trans-2-decenoyl-[acyl-carrier protein] isomerase: CW740_09810; 3-hydroxyacyl-[acyl-carrier-protein] dehydratase: fabZ.
(28) trans-Hexadec-2-enoyl-[acp] <=> Hexadecanoyl-[acp]. Hexadecanoyl-[acp] + NAD+ <=> trans-Hexadec-2-enoyl-[acp] + NADH + H+ (R04969, EC 1.3.1.9). Catalysed by enoyl-[acyl-carrier protein] reductase / trans-2-enoyl-CoA reductase (NAD+): CW740_02750.

[Reaction sequence 2 (genes listed for only part of it)]
(1) Palmitoyl-CoA <=> trans-Hexadec-2-enoyl-CoA. Palmitoyl-CoA + FAD <=> trans-Hexadec-2-enoyl-CoA + FADH2 (R01279, EC 1.3.99.-). Catalysed by acyl-CoA dehydrogenase: fadE (CW740_03650), fadE (CW740_05555).
(2) trans-Hexadec-2-enoyl-CoA <=> (S)-3-Hydroxyhexadecanoyl-CoA. (S)-3-Hydroxyhexadecanoyl-CoA <=> trans-Hexadec-2-enoyl-CoA + H2O (R04738, EC 4.2.1.17). Catalysed by 3-hydroxyacyl-CoA dehydrogenase / enoyl-CoA hydratase / 3-hydroxybutyryl-CoA epimerase: CW740_09280; 3-hydroxyacyl-CoA dehydrogenase / enoyl-CoA hydratase / 3-hydroxybutyryl-CoA epimerase / enoyl-CoA isomerase: CW740_00070.
(3) (S)-3-Hydroxyhexadecanoyl-CoA <=> 3-Oxopalmitoyl-CoA. (S)-3-Hydroxyhexadecanoyl-CoA + NAD+ <=> 3-Oxopalmitoyl-CoA + NADH + H+ (R04737, EC 1.1.1.35). Catalysed by 3-hydroxyacyl-CoA dehydrogenase / enoyl-CoA hydratase / 3-hydroxybutyryl-CoA epimerase: CW740_09280; 3-hydroxyacyl-CoA dehydrogenase / enoyl-CoA hydratase / 3-hydroxybutyryl-CoA epimerase / enoyl-CoA isomerase: CW740_00070.
(4) 3-Oxopalmitoyl-CoA <=> Tetradecanoyl-CoA + Acetyl-CoA. Tetradecanoyl-CoA + Acetyl-CoA <=> CoA + 3-Oxopalmitoyl-CoA (R03991, EC 2.3.1.16). Catalysed by acetyl-CoA acyltransferase: CW740_00075, CW740_09285.
(5) Tetradecanoyl-CoA <=> trans-Tetradec-2-enoyl-CoA. Tetradecanoyl-CoA + FAD <=> trans-Tetradec-2-enoyl-CoA + FADH2 (R03990, EC 1.3.99.-). Catalysed by acyl-CoA dehydrogenase: fadE.
(6) trans-Tetradec-2-enoyl-CoA <=> (S)-3-Hydroxytetradecanoyl-CoA. (S)-3-Hydroxytetradecanoyl-CoA <=> trans-Tetradec-2-enoyl-CoA + H2O (R04740, EC 4.2.1.17). Catalysed by 3-hydroxyacyl-CoA dehydrogenase / enoyl-CoA hydratase / 3-hydroxybutyryl-CoA epimerase: CW740_09280; 3-hydroxyacyl-CoA dehydrogenase / enoyl-CoA hydratase / 3-hydroxybutyryl-CoA epimerase / enoyl-CoA isomerase: CW740_00070.
(7) (S)-3-Hydroxytetradecanoyl-CoA <=> 3-Oxotetradecanoyl-CoA. (S)-3-Hydroxytetradecanoyl-CoA + NAD+ <=> 3-Oxotetradecanoyl-CoA + NADH (R04739, EC 1.1.1.35). Catalysed by 3-hydroxyacyl-CoA dehydrogenase / enoyl-CoA hydratase / 3-hydroxybutyryl-CoA epimerase: CW740_09280; 3-hydroxyacyl-CoA dehydrogenase / enoyl-CoA hydratase / 3-hydroxybutyryl-CoA epimerase / enoyl-CoA isomerase: CW740_00070.
(8) 3-Oxotetradecanoyl-CoA <=> Lauroyl-CoA + Acetyl-CoA. Lauroyl-CoA + Acetyl-CoA <=> CoA + 3-Oxotetradecanoyl-CoA (R03858, EC 2.3.1.16). Catalysed by acetyl-CoA acyltransferase: CW740_00075, CW740_09285.
(9) Lauroyl-CoA <=> 2-trans-Dodecenoyl-CoA. Lauroyl-CoA + FAD <=> 2-trans-Dodecenoyl-CoA + FADH2 (R03857, EC 1.3.99.-). Catalysed by acyl-CoA dehydrogenase: fadE.
(10) 2-trans-Dodecenoyl-CoA <=> (S)-3-Hydroxydodecanoyl-CoA. (S)-3-Hydroxydodecanoyl-CoA <=> 2-trans-Dodecenoyl-CoA + H2O (R04170, EC 4.2.1.17). Catalysed by 3-hydroxyacyl-CoA dehydrogenase / enoyl-CoA hydratase / 3-hydroxybutyryl-CoA epimerase: CW740_09280; 3-hydroxyacyl-CoA dehydrogenase / enoyl-CoA hydratase / 3-hydroxybutyryl-CoA epimerase / enoyl-CoA isomerase: CW740_00070.
(11) (S)-3-Hydroxydodecanoyl-CoA <=> 3-Oxododecanoyl-CoA. (S)-3-Hydroxydodecanoyl-CoA + NAD+ <=> 3-Oxododecanoyl-CoA + NADH + H+ (R04741, EC 1.1.1.35). Catalysed by 3-hydroxyacyl-CoA dehydrogenase / enoyl-CoA hydratase / 3-hydroxybutyryl-CoA epimerase: CW740_09280; 3-hydroxyacyl-CoA dehydrogenase / enoyl-CoA hydratase / 3-hydroxybutyryl-CoA epimerase / enoyl-CoA isomerase: CW740_00070.
(12) 3-Oxododecanoyl-CoA <=> Decanoyl-CoA + Acetyl-CoA. Decanoyl-CoA + Acetyl-CoA <=> CoA + 3-Oxododecanoyl-CoA (R04742, EC 2.3.1.16). Catalysed by acetyl-CoA acyltransferase: CW740_00075, CW740_09285.
(13) Decanoyl-CoA <=> trans-Dec-2-enoyl-CoA. Decanoyl-CoA + FAD <=> trans-Dec-2-enoyl-CoA + FADH2 (R04754, EC 1.3.99.-). Catalysed by acyl-CoA dehydrogenase: fadE.
(14) trans-Dec-2-enoyl-CoA <=> (S)-Hydroxydecanoyl-CoA. (S)-Hydroxydecanoyl-CoA <=> trans-Dec-2-enoyl-CoA + H2O (R04744, EC 4.2.1.17). Catalysed by 3-hydroxyacyl-CoA dehydrogenase / enoyl-CoA hydratase / 3-hydroxybutyryl-CoA epimerase: CW740_09280; 3-hydroxyacyl-CoA dehydrogenase / enoyl-CoA hydratase / 3-hydroxybutyryl-CoA epimerase / enoyl-CoA isomerase: CW740_00070.
(15) (S)-Hydroxydecanoyl-CoA <=> 3-Oxodecanoyl-CoA. Reaction R04743. No gene is listed for this step.
(16) 3-Oxodecanoyl-CoA <=> Octanoyl-CoA + Acetyl-CoA. Octanoyl-CoA + Acetyl-CoA <=> CoA + 3-Oxodecanoyl-CoA (R03778, EC 2.3.1.16). Catalysed by acetyl-CoA acyltransferase: CW740_00075, CW740_09285.
(17) Octanoyl-CoA <=> trans-Oct-2-enoyl-CoA. Octanoyl-CoA + FAD <=> trans-Oct-2-enoyl-CoA + FADH2 (R03777, EC 1.3.99.-). Catalysed by acyl-CoA dehydrogenase: fadE.
(18) trans-Oct-2-enoyl-CoA <=> (S)-3-Hydroxyoctanoyl-CoA. (S)-3-Hydroxyoctanoyl-CoA <=> trans-Oct-2-enoyl-CoA + H2O (R04746, EC 4.2.1.17). Catalysed by 3-hydroxyacyl-CoA dehydrogenase / enoyl-CoA hydratase / 3-hydroxybutyryl-CoA epimerase: CW740_09280; 3-hydroxyacyl-CoA dehydrogenase / enoyl-CoA hydratase / 3-hydroxybutyryl-CoA epimerase / enoyl-CoA isomerase: CW740_00070.
(19) (S)-3-Hydroxyoctanoyl-CoA <=> 3-Oxooctanoyl-CoA. (S)-3-Hydroxyoctanoyl-CoA + NAD+ <=> 3-Oxooctanoyl-CoA + NADH + H+ (R04745, EC 1.1.1.35). Catalysed by 3-hydroxyacyl-CoA dehydrogenase / enoyl-CoA hydratase / 3-hydroxybutyryl-CoA epimerase: CW740_09280; 3-hydroxyacyl-CoA dehydrogenase / enoyl-CoA hydratase / 3-hydroxybutyryl-CoA epimerase / enoyl-CoA isomerase: CW740_00070.
(20) 3-Oxooctanoyl-CoA <=> Hexanoyl-CoA + Acetyl-CoA. Hexanoyl-CoA + Acetyl-CoA <=> CoA + 3-Oxooctanoyl-CoA (R04747, EC 2.3.1.16). Catalysed by acetyl-CoA acyltransferase: CW740_00075, CW740_09285.
(21) Hexanoyl-CoA <=> trans-Hex-2-enoyl-CoA. Hexanoyl-CoA + FAD <=> trans-Hex-2-enoyl-CoA + FADH2 (R04751, EC 1.3.8.1, 1.3.99.-). Catalysed by butyryl-CoA dehydrogenase: CW740_05040; acyl-CoA dehydrogenase: fadE.
(22) trans-Hex-2-enoyl-CoA <=> (S)-Hydroxyhexanoyl-CoA. (S)-Hydroxyhexanoyl-CoA <=> trans-Hex-2-enoyl-CoA + H2O (R04749, EC 4.2.1.17). Catalysed by 3-hydroxyacyl-CoA dehydrogenase / enoyl-CoA hydratase / 3-hydroxybutyryl-CoA epimerase: CW740_09280; 3-hydroxyacyl-CoA dehydrogenase / enoyl-CoA hydratase / 3-hydroxybutyryl-CoA epimerase / enoyl-CoA isomerase: CW740_00070.
(23) (S)-Hydroxyhexanoyl-CoA <=> 3-Oxohexanoyl-CoA. (S)-Hydroxyhexanoyl-CoA + NAD+ <=> 3-Oxohexanoyl-CoA + NADH + H+ (R04748, EC 1.1.1.35). Catalysed by 3-hydroxyacyl-CoA dehydrogenase / enoyl-CoA hydratase / 3-hydroxybutyryl-CoA epimerase: CW740_09280; 3-hydroxyacyl-CoA dehydrogenase / enoyl-CoA hydratase / 3-hydroxybutyryl-CoA epimerase / enoyl-CoA isomerase: CW740_00070.
(24) 3-Oxohexanoyl-CoA <=> Butanoyl-CoA + Acetyl-CoA. Acetyl-CoA + Butanoyl-CoA <=> CoA + 3-Oxohexanoyl-CoA (R01177, EC 2.3.1.16, 2.3.1.9). Catalysed by acetyl-CoA C-acetyltransferase: CW740_05045; acetyl-CoA acyltransferase: CW740_00075, CW740_09285.
(25) Butanoyl-CoA <=> Crotonoyl-CoA. Butanoyl-CoA + FAD <=> FADH2 + Crotonoyl-CoA (R01175, EC 1.3.8.1, 1.3.99.-). Catalysed by butyryl-CoA dehydrogenase: CW740_05040; acyl-CoA dehydrogenase: fadE.
(26) Crotonoyl-CoA <=> (S)-3-Hydroxybutanoyl-CoA. (S)-3-Hydroxybutanoyl-CoA <=> Crotonoyl-CoA + H2O (R03026, EC 4.2.1.17). Catalysed by 3-hydroxyacyl-CoA dehydrogenase / enoyl-CoA hydratase / 3-hydroxybutyryl-CoA epimerase: CW740_09280; 3-hydroxyacyl-CoA dehydrogenase / enoyl-CoA hydratase / 3-hydroxybutyryl-CoA epimerase / enoyl-CoA isomerase: CW740_00070.
(27) (S)-3-Hydroxybutanoyl-CoA <=> Acetoacetyl-CoA. (S)-3-Hydroxybutanoyl-CoA + NAD+ <=> Acetoacetyl-CoA + NADH + H+ (R01975, EC 1.1.1.35). Catalysed by 3-hydroxyacyl-CoA dehydrogenase / enoyl-CoA hydratase / 3-hydroxybutyryl-CoA epimerase: CW740_09280; 3-hydroxyacyl-CoA dehydrogenase / enoyl-CoA hydratase / 3-hydroxybutyryl-CoA epimerase / enoyl-CoA isomerase: CW740_00070.
(28) Acetoacetyl-CoA <=> Acetyl-CoA. 2 Acetyl-CoA <=> CoA + Acetoacetyl-CoA (R00238, EC 2.3.1.16, 2.3.1.9). Catalysed by acetyl-CoA C-acetyltransferase: CW740_05045; acetyl-CoA acyltransferase: CW740_00075, CW740_09285.

[Reaction sequence 3 (genes listed for only part of it)]
(1) GTP <=> Formamidopyrimidine nucleoside triphosphate. GTP + H2O <=> Formamidopyrimidine nucleoside triphosphate (R00428, EC 3.5.4.16). Catalysed by GTP cyclohydrolase IA: folE (CW740_07795).
(2) Formamidopyrimidine nucleoside triphosphate <=> 2,5-Diaminopyrimidine nucleoside triphosphate. Formamidopyrimidine nucleoside triphosphate + H2O <=> 2,5-Diaminopyrimidine nucleoside triphosphate + Formate (R05046, EC 3.5.4.16). Catalysed by GTP cyclohydrolase IA: folE.
(3) 2,5-Diaminopyrimidine nucleoside triphosphate <=> 2,5-Diamino-6-(5'-triphosphoryl-3',4'-trihydroxy-2'-oxopentyl)-amino-4-oxopyrimidine (R05048, EC 3.5.4.16). Catalysed by GTP cyclohydrolase IA: folE.
(4) 2,5-Diamino-6-(5'-triphosphoryl-3',4'-trihydroxy-2'-oxopentyl)-amino-4-oxopyrimidine <=> 7,8-Dihydroneopterin 3'-triphosphate. 7,8-Dihydroneopterin 3'-triphosphate + H2O <=> 2,5-Diamino-6-(5'-triphosphoryl-3',4'-trihydroxy-2'-oxopentyl)-amino-4-oxopyrimidine (R04639, EC 3.5.4.16). Catalysed by GTP cyclohydrolase IA: folE.
(5) 7,8-Dihydroneopterin 3'-triphosphate <=> Dihydroneopterin phosphate. Reaction R04638. No gene is listed for this step.
(6) Dihydroneopterin phosphate <=> 7,8-Dihydroneopterin. Reaction R04621. No gene is listed for this step.
- Alternative to steps 5-6: 7,8-Dihydroneopterin 3'-triphosphate <=> 7,8-Dihydroneopterin. 7,8-Dihydroneopterin 3'-triphosphate + 3 H2O <=> 7,8-Dihydroneopterin + 3 Orthophosphate (R04620, EC 3.1.3.1). Catalysed by alkaline phosphatase: CW740_04865, CW740_04870.
(7) 7,8-Dihydroneopterin <=> 6-(Hydroxymethyl)-7,8-dihydropterin. 7,8-Dihydroneopterin <=> Glycolaldehyde + 6-(Hydroxymethyl)-7,8-dihydropterin (R03504, EC 4.1.2.25). Catalysed by 7,8-dihydroneopterin aldolase/epimerase/oxygenase: folB (CW740_10155).
(8) 6-(Hydroxymethyl)-7,8-dihydropterin <=> 6-Hydroxymethyl-7,8-dihydropterin diphosphate. ATP + 6-(Hydroxymethyl)-7,8-dihydropterin <=> AMP + 6-Hydroxymethyl-7,8-dihydropterin diphosphate (R03503, EC 2.7.6.3). Catalysed by 2-amino-4-hydroxy-6-hydroxymethyldihydropteridine diphosphokinase: folK (CW740_01505), folK (CW740_10150).
(9) From the product of step 7: 6-(Hydroxymethyl)-7,8-dihydropterin <=> Dihydropteroate. 6-(Hydroxymethyl)-7,8-dihydropterin + 4-Aminobenzoate <=> Dihydropteroate + H2O (R03066, EC 2.5.1.15). Catalysed by dihydropteroate synthase: folP (CW740_11070).
(10) From the product of step 8: 6-Hydroxymethyl-7,8-dihydropterin diphosphate <=> Dihydropteroate. 6-Hydroxymethyl-7,8-dihydropterin diphosphate + 4-Aminobenzoate <=> Diphosphate + Dihydropteroate (R03067, EC 2.5.1.15). Catalysed by dihydropteroate synthase: folP.
(11) Dihydropteroate <=> Dihydrofolate. ATP + Dihydropteroate + L-Glutamate <=> ADP + Orthophosphate + Dihydrofolate (R02237, EC 6.3.2.12, 6.3.2.17). Catalysed by dihydrofolate synthase / folylpolyglutamate synthase: CW740_06955.
(12) Dihydrofolate <=> Tetrahydrofolate. Tetrahydrofolate + NAD+ <=> Dihydrofolate + NADH + H+ (R00936, EC 1.5.1.3). Catalysed by dihydrofolate reductase: CW740_11450. Alternatively: Tetrahydrofolate + NADP+ <=> Dihydrofolate + NADPH + H+ (R00939, EC 1.5.1.3). Catalysed by dihydrofolate reductase: CW740_11450.

[Reaction sequence 4]
(1) 5-Phospho-alpha-D-ribose 1-diphosphate + L-Glutamine <=> 5-Phosphoribosylamine. 5-Phosphoribosylamine + Diphosphate + L-Glutamate <=> L-Glutamine + 5-Phospho-alpha-D-ribose 1-diphosphate + H2O (R01072, EC 2.4.2.14). Catalysed by amidophosphoribosyltransferase: CW740_06940.
(2) 5-Phosphoribosylamine <=> 5'-Phosphoribosylglycinamide. ATP + 5-Phosphoribosylamine + Glycine <=> ADP + Orthophosphate + 5'-Phosphoribosylglycinamide (R04144, EC 6.3.4.13). Catalysed by phosphoribosylamine---glycine ligase: CW740_00985.
(3) 5'-Phosphoribosylglycinamide <=> 5'-Phosphoribosyl-N-formylglycinamide. 10-Formyltetrahydrofolate + 5'-Phosphoribosylglycinamide <=> Tetrahydrofolate + 5'-Phosphoribosyl-N-formylglycinamide (R04325, EC 2.1.2.2). Catalysed by phosphoribosylglycinamide formyltransferase 1: CW740_04420. Alternatively: Formate + ATP + 5'-Phosphoribosylglycinamide <=> ADP + Orthophosphate + 5'-Phosphoribosyl-N-formylglycinamide (R06974, EC 6.3.1.21). Catalysed by phosphoribosylglycinamide formyltransferase 2: purT (CW740_03750).
(4) 5'-Phosphoribosyl-N-formylglycinamide <=> 2-(Formamido)-N1-(5'-phosphoribosyl)acetamidine. ATP + 5'-Phosphoribosyl-N-formylglycinamide + L-Glutamine + H2O <=> ADP + Orthophosphate + 2-(Formamido)-N1-(5'-phosphoribosyl)acetamidine + L-Glutamate (R04463, EC 6.3.5.3). Catalysed by phosphoribosylformylglycinamidine synthase: CW740_03705.
(5) 2-(Formamido)-N1-(5'-phosphoribosyl)acetamidine <=> Aminoimidazole ribotide. ATP + 2-(Formamido)-N1-(5'-phosphoribosyl)acetamidine <=> ADP + Orthophosphate + Aminoimidazole ribotide (R04208, EC 6.3.3.1). Catalysed by phosphoribosylformylglycinamidine cyclo-ligase: CW740_04425.
(6) Aminoimidazole ribotide <=> 5-Carboxyamino-1-(5-phospho-D-ribosyl)imidazole. ATP + Aminoimidazole ribotide + HCO3- <=> ADP + Orthophosphate + 5-Carboxyamino-1-(5-phospho-D-ribosyl)imidazole (R07404, EC 6.3.4.18). Catalysed by 5-(carboxyamino)imidazole ribonucleotide synthase: CW740_11195.
(7) 5-Carboxyamino-1-(5-phospho-D-ribosyl)imidazole <=> 1-(5-Phospho-D-ribosyl)-5-amino-4-imidazolecarboxylate (R07405, EC 5.4.99.18). Catalysed by 5-(carboxyamino)imidazole ribonucleotide mutase: purE (CW740_11190).
(8) 1-(5-Phospho-D-ribosyl)-5-amino-4-imidazolecarboxylate <=> 1-(5'-Phosphoribosyl)-5-amino-4-(N-succinocarboxamide)-imidazole. ATP + 1-(5-Phospho-D-ribosyl)-5-amino-4-imidazolecarboxylate + L-Aspartate <=> ADP + Orthophosphate + 1-(5'-Phosphoribosyl)-5-amino-4-(N-succinocarboxamide)-imidazole (R04591, EC 6.3.2.6). Catalysed by phosphoribosylaminoimidazole-succinocarboxamide synthase: CW740_10275.
(9) 1-(5'-Phosphoribosyl)-5-amino-4-(N-succinocarboxamide)-imidazole <=> 1-(5'-Phosphoribosyl)-5-amino-4-imidazolecarboxamide. 1-(5'-Phosphoribosyl)-5-amino-4-(N-succinocarboxamide)-imidazole <=> Fumarate + 1-(5'-Phosphoribosyl)-5-amino-4-imidazolecarboxamide (R04559, EC 4.3.2.2). Catalysed by adenylosuccinate lyase: CW740_04975.
(10) 1-(5'-Phosphoribosyl)-5-amino-4-imidazolecarboxamide <=> 1-(5'-Phosphoribosyl)-5-formamido-4-imidazolecarboxamide. 10-Formyltetrahydrofolate + 1-(5'-Phosphoribosyl)-5-amino-4-imidazolecarboxamide <=> Tetrahydrofolate + 1-(5'-Phosphoribosyl)-5-formamido-4-imidazolecarboxamide (R04560, EC 2.1.2.3). Catalysed by phosphoribosylaminoimidazolecarboxamide formyltransferase / IMP cyclohydrolase: purH (CW740_00990).
(11) 1-(5'-Phosphoribosyl)-5-formamido-4-imidazolecarboxamide <=> IMP. IMP + H2O <=> 1-(5'-Phosphoribosyl)-5-formamido-4-imidazolecarboxamide (R01127, EC 3.5.4.10). Catalysed by phosphoribosylaminoimidazolecarboxamide formyltransferase / IMP cyclohydrolase: purH.

[Reaction sequence 5]
(1) Acetyl-CoA + Oxaloacetate <=> Citrate. Citrate + CoA <=> Acetyl-CoA + H2O + Oxaloacetate (R00351, EC 2.3.3.1, 2.3.3.5). Catalysed by citrate synthase: gltA (CW740_07285); 2-methylcitrate synthase: CW740_07615.
(2) Citrate <=> Isocitrate. Citrate <=> cis-Aconitate + H2O (R01325, EC 4.2.1.3). Catalysed by aconitate hydratase: acnA (CW740_10270); aconitate hydratase 2 / 2-methylisocitrate dehydratase: acnB (CW740_04990). Then: Isocitrate <=> cis-Aconitate + H2O (R01900, EC 4.2.1.3). Catalysed by aconitate hydratase: acnA; aconitate hydratase 2 / 2-methylisocitrate dehydratase: acnB. Alternatively: Citrate <=> Isocitrate (R01324, EC 4.2.1.3). Catalysed by aconitate hydratase: acnA; aconitate hydratase 2 / 2-methylisocitrate dehydratase: acnB.
(3) Isocitrate <=> 2-Oxoglutarate. Isocitrate + NADP+ <=> Oxalosuccinate + NADPH + H+ (R01899, EC 1.1.1.42). Catalysed by isocitrate dehydrogenase: CW740_05275. Then: Oxalosuccinate <=> 2-Oxoglutarate + CO2 (R00268, EC 1.1.1.42). Catalysed by isocitrate dehydrogenase: CW740_05275. Alternatively: Isocitrate + NADP+ <=> 2-Oxoglutarate + CO2 + NADPH + H+ (R00267, EC 1.1.1.42). Catalysed by isocitrate dehydrogenase: CW740_05275.
(4) 2-Oxoglutarate + Enzyme N6-(lipoyl)lysine => [Dihydrolipoyllysine-residue succinyltransferase] S-succinyldihydrolipoyllysine. 2-Oxoglutarate + Thiamin diphosphate <=> 3-Carboxy-1-hydroxypropyl-ThPP + CO2 (R00621, EC 1.2.4.2). Catalysed by 2-oxoglutarate dehydrogenase E1 component: sucA (CW740_07260). Then: 3-Carboxy-1-hydroxypropyl-ThPP + Enzyme N6-(lipoyl)lysine <=> [Dihydrolipoyllysine-residue succinyltransferase] S-succinyldihydrolipoyllysine + Thiamin diphosphate (R03316, EC 1.2.4.2). Catalysed by 2-oxoglutarate dehydrogenase E1 component: sucA. Alternatively: 2-Oxoglutarate + Enzyme N6-(lipoyl)lysine <=> [Dihydrolipoyllysine-residue succinyltransferase] S-succinyldihydrolipoyllysine + CO2 (R01700, EC 1.2.4.2). Catalysed by 2-oxoglutarate dehydrogenase E1 component: sucA.
(5) [Dihydrolipoyllysine-residue succinyltransferase] S-succinyldihydrolipoyllysine => Succinyl-CoA + Enzyme N6-(dihydrolipoyl)lysine. Succinyl-CoA + Enzyme N6-(dihydrolipoyl)lysine <=> CoA + [Dihydrolipoyllysine-residue succinyltransferase] S-succinyldihydrolipoyllysine (R02570, EC 2.3.1.61). Catalysed by 2-oxoglutarate dehydrogenase E2 component (dihydrolipoamide succinyltransferase): CW740_07255.
(6) Enzyme N6-(dihydrolipoyl)lysine <=> Enzyme N6-(lipoyl)lysine. Enzyme N6-(dihydrolipoyl)lysine + NAD+ <=> Enzyme N6-(lipoyl)lysine + NADH + H+ (R07618, EC 1.8.1.4). Catalysed by dihydrolipoyl dehydrogenase: lpdA (CW740_03260).
(7) Succinyl-CoA <=> Succinate. ATP + Succinate + CoA <=> ADP + Orthophosphate + Succinyl-CoA (R00405, EC 6.2.1.5). Catalysed by succinyl-CoA synthetase alpha subunit: CW740_07245; succinyl-CoA synthetase beta subunit: CW740_07250.
(8) Succinate <=> Fumarate. Quinone + Succinate <=> Hydroquinone + Fumarate (R02164, EC 1.3.5.1). Catalysed by succinate dehydrogenase flavoprotein subunit: CW740_07270; succinate dehydrogenase iron-sulfur subunit: sdhB (CW740_07265); succinate dehydrogenase cytochrome b subunit: sdhC (CW740_07280); succinate dehydrogenase membrane anchor subunit: sdhD (CW740_07275).
(9) Fumarate <=> (S)-Malate. (S)-Malate <=> Fumarate + H2O (R01082, EC 4.2.1.2). Catalysed by fumarate hydratase, class I: CW740_07630; fumarate hydratase, class II: aspA (CW740_08305).
(10) (S)-Malate <=> Oxaloacetate. (S)-Malate + NAD+ <=> Oxaloacetate + NADH + H+ (R00342, EC 1.1.1.37). Catalysed by malate dehydrogenase: CW740_11415.

[Reaction sequence 6]
(1) L-Glutamate <=> L-Glutamyl-tRNA(Glu). tRNA(Glu) + L-Glutamate + ATP <=> L-Glutamyl-tRNA(Glu) + Diphosphate + AMP (R05578, EC 6.1.1.17). Catalysed by glutamyl-tRNA synthetase: CW740_06910.
(2) L-Glutamyl-tRNA(Glu) <=> (S)-4-Amino-5-oxopentanoate. L-Glutamyl-tRNA(Glu) + NADPH + H+ <=> (S)-4-Amino-5-oxopentanoate + tRNA(Glu) + NADP+ (R04109, EC 1.2.1.70). Catalysed by glutamyl-tRNA reductase: CW740_02845.
(3) (S)-4-Amino-5-oxopentanoate <=> 5-Aminolevulinate. 5-Aminolevulinate <=> (S)-4-Amino-5-oxopentanoate (R02272, EC 5.4.3.8). Catalysed by glutamate-1-semialdehyde 2,1-aminomutase: hemL (CW740_01690).
(4) 5-Aminolevulinate <=> Porphobilinogen. 2 5-Aminolevulinate <=> Porphobilinogen + 2 H2O (R00036, EC 4.2.1.24). Catalysed by porphobilinogen synthase: CW740_12235.
(5) Porphobilinogen <=> Hydroxymethylbilane. 4 Porphobilinogen + H2O <=> Hydroxymethylbilane + 4 Ammonia (R00084, EC 2.5.1.61). Catalysed by hydroxymethylbilane synthase: CW740_00565.
(6) Hydroxymethylbilane <=> Uroporphyrinogen III. Hydroxymethylbilane <=> Uroporphyrinogen III + H2O (R03165, EC 4.2.1.75). Catalysed by uroporphyrinogen-III synthase: CW740_00560.
(7) Uroporphyrinogen III <=> Coproporphyrinogen III. Uroporphyrinogen III <=> Coproporphyrinogen III + 4 CO2 (R03197, EC 4.1.1.37). Catalysed by uroporphyrinogen decarboxylase: CW740_10440.
(8) Coproporphyrinogen III <=> Protoporphyrinogen IX. Coproporphyrinogen III + Oxygen <=> Protoporphyrinogen IX + 2 CO2 + 2 H2O (R03220, EC 1.3.3.3). Catalysed by coproporphyrinogen III oxidase: CW740_12240. Alternatively: Coproporphyrinogen III + 2 S-Adenosyl-L-methionine <=> Protoporphyrinogen IX + 2 CO2 + 2 L-Methionine + 2 5'-Deoxyadenosine (R06895, EC 1.3.98.3). Catalysed by oxygen-independent coproporphyrinogen III oxidase: hemN (CW740_02450).
(9) Protoporphyrinogen IX <=> Protoporphyrin. Protoporphyrinogen IX + 3 Acceptor <=> Protoporphyrin + 3 Reduced acceptor (R12605, EC 1.3.99.-). Catalysed by protoporphyrinogen IX oxidase: CW740_01750.
(10) Protoporphyrin <=> Heme. Protoporphyrin + Fe2+ <=> Heme + 2 H+ (R00310, EC 4.98.1.1). Catalysed by protoporphyrin/coproporphyrin ferrochelatase: CW740_04945.

[Reaction sequence 7]
(1) L-Aspartate <=> 4-Phospho-L-aspartate. ATP + L-Aspartate <=> ADP + 4-Phospho-L-aspartate (R00480, EC 2.7.2.4). Catalysed by bifunctional aspartokinase / homoserine dehydrogenase 2: CW740_04800; bifunctional diaminopimelate decarboxylase / aspartate kinase: CW740_08520, CW740_10045.
(2) 4-Phospho-L-aspartate <=> L-Aspartate 4-semialdehyde. L-Aspartate 4-semialdehyde + Orthophosphate + NADP+ <=> 4-Phospho-L-aspartate + NADPH + H+ (R02291, EC 1.2.1.11). Catalysed by aspartate-semialdehyde dehydrogenase: CW740_06975.
(3) L-Aspartate 4-semialdehyde <=> (2S,4S)-4-Hydroxy-2,3,4,5-tetrahydrodipicolinate. L-Aspartate 4-semialdehyde + Pyruvate <=> (2S,4S)-4-Hydroxy-2,3,4,5-tetrahydrodipicolinate + H2O (R10147, EC 4.3.3.7). Catalysed by 4-hydroxy-tetrahydrodipicolinate synthase: CW740_04720.
(4) (2S,4S)-4-Hydroxy-2,3,4,5-tetrahydrodipicolinate <=> 2,3,4,5-Tetrahydrodipicolinate. 2,3,4,5-Tetrahydrodipicolinate + NAD+ + H2O <=> (2S,4S)-4-Hydroxy-2,3,4,5-tetrahydrodipicolinate + NADH + H+ (R04198, EC 1.17.1.8). Catalysed by 4-hydroxy-tetrahydrodipicolinate reductase: CW740_11175. Alternatively: 2,3,4,5-Tetrahydrodipicolinate + NADP+ + H2O <=> (2S,4S)-4-Hydroxy-2,3,4,5-tetrahydrodipicolinate + NADPH + H+ (R04199, EC 1.17.1.8). Catalysed by 4-hydroxy-tetrahydrodipicolinate reductase: CW740_11175.

The pathway described above: Metabolic pathways - Kangiella profundi
KEGG pathway kpd01100
Class: Pathway map
